One subsystem of PS (uditakankananonononono/mega27-02-virtual-cell), a genome-scale metabolic model of an organism or community that the file does not name: 13 reactions and 15 genes.
The model file names no subsystems; reactions are grouped by the subsystem or pathway that their identifiers have in BiGG, VMH, KEGG or MetaCyc, so a group may be only a fragment of its pathway.

1. Folate reductase, EC 1.5.1.3
   Folate + NADPH + H+ -> 7,8-Dihydrofolate + NADP+  (cytosol)
   Genes: Dsui_1240
   Rhea 31103, 31104; KEGG R02236; MetaNetX MNXR97400

2. Glycolaldehyde dehydrogenase, EC 1.2.1.21
   Glycolaldehyde + H2O + NAD+ -> Glycolate + 2 H+ + NADH  (cytosol)
   Genes: Dsui_0105 or Dsui_1464
   Rhea 20001, 20002; KEGG R01333; MetaNetX MNXR100060

3. 2-amino-4-hydroxy-6-hydroxymethyldihydropteridine diphosphokinase
   2 Amino 4 hydroxy 6 hydroxymethyl 7 8 dihydropteridine + ATP -> 2 Amino 4 hydroxy 6 hydroxymethyl 7 8 dihydropteridine diphosphate + AMP + H+  (cytosol)
   Genes: Dsui_1514
   MetaNetX MNXR138523

4. Dihydropteroate synthase, EC 2.5.1.15
   2 Amino 4 hydroxy 6 hydroxymethyl 7 8 dihydropteridine diphosphate + 4-Aminobenzoate -> Dihydropteroate + Diphosphate  (cytosol)
   Genes: Dsui_3058
   MetaNetX MNXR143108

5. Aminomethyltransferase, EC 2.1.2.10
   5-Formyltetrahydrofolate + H+ -> H2O + 5,10-Methenyltetrahydrofolate  (cytosol)
   Genes: Dsui_2735
   Rhea 34767, 34768; KEGG R02300; MetaNetX MNXR99614

6. Methenyltetrahydrofolate cyclohydrolase, EC 1.5.1.15, 3.5.4.9
   H2O + 5,10-Methenyltetrahydrofolate <-> 10-Formyltetrahydrofolate + H+  (cytosol)
   Genes: Dsui_0093
   Rhea 23700, 23701; KEGG R01655; MetaNetX MNXR101748

7. Formyltetrahydrofolate deformylase, EC 3.5.1.10
   10-Formyltetrahydrofolate + H2O -> Formate + H+ + 5,6,7,8-Tetrahydrofolate  (cytosol)
   Genes: Dsui_0762
   Rhea 19833, 19834; KEGG R00944; MetaNetX MNXR99669

8. Glycine Cleavage System, EC 1.4.4.2, 1.8.1.4, 2.1.2.10
   Glycine + NAD+ + 5,6,7,8-Tetrahydrofolate -> CO2 + 5,10-Methylenetetrahydrofolate + NADH + Ammonium  (cytosol)
   Genes: (Dsui_2219 and Dsui_2737) or (Dsui_1576 and Dsui_2735 and Dsui_2737) or (Dsui_1576 and Dsui_2735 and Dsui_2736 and Dsui_2737) or (Dsui_2219 and Dsui_2735 and Dsui_2736 and Dsui_2737)
   Rhea 27758, 27759; KEGG R01221; MetaNetX MNXR100330

9. Methylenetetrahydrofolate dehydrogenase (NADP), EC 1.5.1.5
   5,10-Methylenetetrahydrofolate + NADP+ <-> 5,10-Methenyltetrahydrofolate + NADPH  (cytosol)
   Genes: Dsui_0093
   Rhea 22812, 22813; KEGG R01220; MetaNetX MNXR101749

10. Tetrahydrofolate aminomethyltransferase, EC 2.1.2.10
   H2O + 5,10-Methenyltetrahydrofolate -> 5-Formyltetrahydrofolate + H+  (cytosol)
   Genes: Dsui_1265
   Rhea 34767, 34768; KEGG R02300; MetaNetX MNXR99614

11. 5 formethyltetrahydrofolate cyclo ligase, EC 6.3.3.2
   5-Formyltetrahydrofolate + ATP -> ADP + 5,10-Methenyltetrahydrofolate + Phosphate  (cytosol)
   Genes: Dsui_0682
   Rhea 10488, 10489; KEGG R02301; MetaNetX MNXR99668

12. 5,10-methylenetetrahydrofolate reductase (NADH), EC 1.5.1.20
   2 H+ + 5,10-Methylenetetrahydrofolate + NADH -> 5-Methyltetrahydrofolate + NAD+  (cytosol)
   Genes: Dsui_0640
   Rhea 19821, 19822; KEGG R07168; MetaNetX MNXR101751

13. 5 10 methylenetetrahydrofolatereductase  NADPH, EC 1.5.1.20
   2 H+ + 5,10-Methylenetetrahydrofolate + NADPH -> 5-Methyltetrahydrofolate + NADP+  (cytosol)
   Genes: Dsui_0640
   Rhea 19817, 19818; KEGG R01224; MetaNetX MNXR101752

Subsystem: Folate Metabolism